# Metabolic pathways - Talpa occidentalis (Iberian mole) (part 6 of 15)
KEGG pathway tod01100
Organism: Talpa occidentalis (Iberian mole) (Eukaryotes > Animals > Mammals > Eulipotyphla)
The steps and any description are KEGG's general ones. This genome's genes are matched to them by orthology.

Bile acid biosynthesis, cholesterol => cholate/chenodeoxycholate (module M00104, partly present):
10. (25R)-3alpha,7alpha,12alpha-Trihydroxy-5beta-cholestan-26-oyl-CoA <=> (25S)-3alpha,7alpha,12alpha-Trihydroxy-5beta-cholestan-26-oyl-CoA (R08734, EC 5.1.99.4). Catalysed by alpha-methylacyl-CoA racemase: AMACR (119260837).
11. (25S)-3alpha,7alpha,12alpha-Trihydroxy-5beta-cholestan-26-oyl-CoA <=> (24E)-3alpha,7alpha,12alpha-Trihydroxy-5beta-cholest-24-enoyl-CoA. Reaction R08735 (ACOX2), as in step 1 of module M00862.
12. (24E)-3alpha,7alpha,12alpha-Trihydroxy-5beta-cholest-24-enoyl-CoA <=> (24R,25R)-3alpha,7alpha,12alpha,24-Tetrahydroxy-5beta-cholestanoyl-CoA. Reaction R04813 (HSD17B4), as in step 2 of module M00862.
13. (24R,25R)-3alpha,7alpha,12alpha,24-Tetrahydroxy-5beta-cholestanoyl-CoA <=> 3alpha,7alpha,12alpha-Trihydroxy-5beta-24-oxocholestanoyl-CoA. Reaction R04812 (HSD17B4), as in step 3 of module M00862.
14. 3alpha,7alpha,12alpha-Trihydroxy-5beta-24-oxocholestanoyl-CoA <=> Choloyl-CoA. Reaction R03719 (SCP2), as in step 4 of module M00862.
15. Choloyl-CoA <=> Cholic acid. Choloyl-CoA + H2O <=> Cholic acid + CoA (R07296, EC 3.1.2.27). Catalysed by bile acid-CoA:amino acid N-acyltransferase: BAAT; acyl-CoA thioesterase 8: ACOT8 (119236001).
16. From the product of step 2: 7alpha-Hydroxycholest-4-en-3-one <=> 7alpha-Hydroxy-5beta-cholestan-3-one. 7alpha-Hydroxy-5beta-cholestan-3-one + NADP+ <=> 7alpha-Hydroxycholest-4-en-3-one + NADPH + H+ (R04817, EC 1.3.1.3). Catalysed by 3-oxo-5-beta-steroid 4-dehydrogenase: AKR1D1.
17. 7alpha-Hydroxy-5beta-cholestan-3-one <=> 3alpha,7alpha-Dihydroxy-5beta-cholestane. Reaction R04818 or R04819. No gene is listed for this step.
18. 3alpha,7alpha-Dihydroxy-5beta-cholestane <=> 3alpha,7alpha,26-Trihydroxy-5beta-cholestane. 3alpha,7alpha-Dihydroxy-5beta-cholestane + Oxygen + 2 H+ + 2 Reduced adrenal ferredoxin <=> 3alpha,7alpha,26-Trihydroxy-5beta-cholestane + H2O + 2 Oxidized adrenal ferredoxin (R04806, EC 1.14.15.15). Catalysed by cholestanetriol 26-monooxygenase: 119256216.
19. 3alpha,7alpha,26-Trihydroxy-5beta-cholestane <=> 3alpha,7alpha-Dihydroxy-5beta-cholestan-26-al (R08758, EC 1.14.15.15). Catalysed by cholestanetriol 26-monooxygenase: 119256216.
20. 3alpha,7alpha-Dihydroxy-5beta-cholestan-26-al <=> 3alpha,7alpha-Dihydroxy-5beta-cholestanate. 3alpha,7alpha-Dihydroxy-5beta-cholestan-26-al + Oxygen + 2 H+ + 2 Reduced adrenal ferredoxin <=> 3alpha,7alpha-Dihydroxy-5beta-cholestanate + H2O + 2 Oxidized adrenal ferredoxin (R08760, EC 1.14.15.15). Catalysed by cholestanetriol 26-monooxygenase: 119256216.
21. 3alpha,7alpha-Dihydroxy-5beta-cholestanate <=> (25R)-3alpha,7alpha-Dihydroxy-5beta-cholestanoyl-CoA. 3alpha,7alpha-Dihydroxy-5beta-cholestanate + ATP + CoA <=> (25R)-3alpha,7alpha-Dihydroxy-5beta-cholestanoyl-CoA + AMP + Diphosphate (R08738, EC 6.2.1.7). Catalysed by solute carrier family 27 (fatty acid transporter), member 5: SLC27A5.
22. (25R)-3alpha,7alpha-Dihydroxy-5beta-cholestanoyl-CoA <=> (25S)-3alpha,7alpha-Dihydroxy-5beta-cholestanoyl-CoA (R08739, EC 5.1.99.4). Catalysed by alpha-methylacyl-CoA racemase: AMACR.
23. (25S)-3alpha,7alpha-Dihydroxy-5beta-cholestanoyl-CoA <=> (24E)-3alpha,7alpha-Dihydroxy-5beta-cholest-24-enoyl-CoA. Reaction R08740 (ACOX2), as in step 5 of module M00862.
24. (24E)-3alpha,7alpha-Dihydroxy-5beta-cholest-24-enoyl-CoA <=> (24R,25R)-3alpha,7alpha,24-Trihydroxy-5beta-cholestanoyl-CoA. Reaction R04809 (HSD17B4), as in step 6 of module M00862.
25. (24R,25R)-3alpha,7alpha,24-Trihydroxy-5beta-cholestanoyl-CoA <=> 3alpha,7alpha-Dihydroxy-5beta-24-oxocholestanoyl-CoA. Reaction R04810 (HSD17B4), as in step 7 of module M00862.
26. 3alpha,7alpha-Dihydroxy-5beta-24-oxocholestanoyl-CoA <=> Chenodeoxycholoyl-CoA. Reaction R04811 (SCP2), as in step 8 of module M00862.
27. Chenodeoxycholoyl-CoA <=> Chenodeoxycholate. Chenodeoxycholate + CoA <=> Chenodeoxycholoyl-CoA + H2O (R03974, EC 3.1.2.27). Catalysed by bile acid-CoA:amino acid N-acyltransferase: BAAT; acyl-CoA thioesterase 8: ACOT8.

GPI-anchor biosynthesis, core oligosaccharide (module M00065, partly present):
1. 1-Phosphatidyl-D-myo-inositol <=> (GlcNAc)1 (Ino-P)1. UDP-N-acetyl-D-glucosamine + 1-Phosphatidyl-D-myo-inositol <=> UDP + G00143 (R05916, EC 2.4.1.198). Catalysed by phosphatidylinositol N-acetylglucosaminyltransferase subunit A: PIGA (119246323); phosphatidylinositol N-acetylglucosaminyltransferase subunit H: 119237867, PIGH (119239209); phosphatidylinositol N-acetylglucosaminyltransferase subunit C: PIGC (119241285); phosphatidylinositol N-acetylglucosaminyltransferase subunit Q: PIGQ (119242063); dolichol phosphate-mannose biosynthesis regulatory protein: DPM2 (119230638).
2. (GlcNAc)1 (Ino-P)1 <=> (GlcN)1 (Ino-P)1. G00143 + H2O <=> G00144 + Acetate (R05917, EC 3.5.1.89). Catalysed by N-acetylglucosaminylphosphatidylinositol deacetylase: PIGL (119232476).
3. (GlcN)1 (Ino-P)1 <=> (GlcN)1 (Ino(acyl)-P)1. G00144 + Palmitoyl-CoA <=> G00145 + CoA (R05918, EC 2.3.-.-). Catalysed by glucosaminylphosphatidylinositol acyltransferase: PIGW (119232409).
4. (GlcN)1 (Ino(acyl)-P)1 <=> (GlcN)1 (Ino(acyl)-P)1 (Man)1. Dolichyl phosphate D-mannose + G00145 <=> Dolichyl phosphate + G00146 (R05919, EC 2.4.1.-). Catalysed by GPI mannosyltransferase 1 subunit M: PIGM (119240103); GPI mannosyltransferase 1 subunit X: 119258092, PIGX (119258096).
5. (GlcN)1 (Ino(acyl)-P)1 (Man)1 <=> (GlcN)1 (Ino(acyl)-P)1 (Man)2. G00146 + Dolichyl phosphate D-mannose <=> G13128 + Dolichyl phosphate (R12350, EC 2.4.1.-). Catalysed by GPI mannosyltransferase 2: PIGV (119237255).
6. (GlcN)1 (Ino(acyl)-P)1 (Man)2 <=> (GlcN)1 (Ino(acyl)-P)1 (Man)2 (EtN)1 (P)1. G13128 + Phosphatidylethanolamine <=> G00148 + 1,2-Diacyl-sn-glycerol (R12351, EC 2.7.-.-). Catalysed by GPI ethanolamine phosphate transferase 1: PIGN (119243000).
7. (GlcN)1 (Ino(acyl)-P)1 (Man)2 (EtN)1 (P)1 <=> (GlcN)1 (Ino(acyl)-P)1 (Man)3 (EtN)1 (P)1. Dolichyl phosphate D-mannose + G00148 <=> Dolichyl phosphate + G00149 (R05922, EC 2.4.1.-). Catalysed by GPI mannosyltransferase 3: PIGB (119238648).
8. (GlcN)1 (Ino(acyl)-P)1 (Man)3 (EtN)1 (P)1 <=> (GlcN)1 (Ino(acyl)-P)1 (Man)3 (EtN)2 (P)2. Phosphatidylethanolamine + G00149 <=> 1,2-Diacyl-sn-glycerol + G13044 (R08107, EC 2.7.-.-). Catalysed by GPI ethanolamine phosphate transferase 2/3 subunit F: PIGF (119259338); GPI ethanolamine phosphate transferase 3 subunit O: PIGO (119231333).
9. (GlcN)1 (Ino(acyl)-P)1 (Man)3 (EtN)2 (P)2 <=> (GlcN)1 (Ino(acyl)-P)1 (Man)3 (EtN)3 (P)3. Phosphatidylethanolamine + G13044 <=> 1,2-Diacyl-sn-glycerol + G13152 (R12702, EC 2.7.-.-). Catalysed by GPI ethanolamine phosphate transferase 2/3 subunit F: PIGF; ethanolamine phosphate transferase 2 subunit G: PIGG (119260578).

Photorespiration (module M00532, partly present):
1. D-Ribulose 1,5-bisphosphate <=> 2-Phosphoglycolate + 3-Phospho-D-glycerate. Reaction R03140. No gene is listed for this step.
2. 2-Phosphoglycolate <=> Glycolate. 2-Phosphoglycolate + H2O <=> Glycolate + Orthophosphate (R01334, EC 3.1.3.18). Catalysed by phosphoglycolate phosphatase: PGP (119242022).
3. Glycolate + Oxygen <=> Glyoxylate + Hydrogen peroxide (R00475, EC 1.1.3.15). Catalysed by (S)-2-hydroxy-acid oxidase: HAO2 (119236266), 119242231, HAO1 (119253707).
4. Hydrogen peroxide => Oxygen. 2 Hydrogen peroxide <=> Oxygen + 2 H2O (R00009, EC 1.11.1.6). Catalysed by catalase: CAT (119255369).
5. From the product of step 3: Glyoxylate + L-Glutamate <=> 2-Oxoglutarate + Glycine. Glycine + 2-Oxoglutarate <=> Glyoxylate + L-Glutamate (R00372, EC 2.6.1.44). Catalysed by alanine-glyoxylate transaminase / (R)-3-amino-2-methylpropionate-pyruvate transaminase: AGXT2 (119261123); alanine-glyoxylate transaminase / serine-glyoxylate transaminase / serine-pyruvate transaminase: AGXT (119254906).
Alternative to step 5: Glyoxylate <=> Glycine. L-Alanine + Glyoxylate <=> Pyruvate + Glycine (R00369, EC 2.6.1.44). Catalysed by alanine-glyoxylate transaminase / (R)-3-amino-2-methylpropionate-pyruvate transaminase: AGXT2; alanine-glyoxylate transaminase / serine-glyoxylate transaminase / serine-pyruvate transaminase: AGXT.
6. Glycine <=> L-Serine. Reaction R00945 (SHMT1, SHMT2), as in step 1 of module M00141.
7. L-Serine + Glyoxylate <=> Hydroxypyruvate + Glycine (R00588, EC 2.6.1.45). Catalysed by alanine-glyoxylate transaminase / serine-glyoxylate transaminase / serine-pyruvate transaminase: AGXT.
8. Hydroxypyruvate <=> D-Glycerate. D-Glycerate + NAD+ <=> Hydroxypyruvate + NADH + H+ (R01388, EC 1.1.1.81). Catalysed by glyoxylate/hydroxypyruvate reductase: GRHPR (119232907). Alternatively: D-Glycerate + NADP+ <=> Hydroxypyruvate + NADPH + H+ (R01392, EC 1.1.1.79, 1.1.1.81). Catalysed by glyoxylate/hydroxypyruvate reductase: GRHPR.
9. D-Glycerate <=> 3-Phospho-D-glycerate. Reaction R01514. No gene is listed for this step.
10. From the product of step 7: Glycine <=> Ammonia. Reaction R01221 (GLDC, DLD, AMT, GCSH, 119256946, 119258115), as in step 4 of module M00621.

Tetrahydrofolate biosynthesis, GTP => THF (module M00126, partly present):
1. GTP <=> Formamidopyrimidine nucleoside triphosphate. Reaction R00428 (GCH1), as in step 1 of module M00842.
2. Formamidopyrimidine nucleoside triphosphate <=> 2,5-Diaminopyrimidine nucleoside triphosphate. Reaction R05046 (GCH1), as in step 2 of module M00842.
3. 2,5-Diaminopyrimidine nucleoside triphosphate <=> 2,5-Diamino-6-(5'-triphosphoryl-3',4'-trihydroxy-2'-oxopentyl)-amino-4-oxopyrimidine. Reaction R05048 (GCH1), as in step 3 of module M00842.
4. 2,5-Diamino-6-(5'-triphosphoryl-3',4'-trihydroxy-2'-oxopentyl)-amino-4-oxopyrimidine <=> 7,8-Dihydroneopterin 3'-triphosphate. Reaction R04639 (GCH1), as in step 4 of module M00842.
5. 7,8-Dihydroneopterin 3'-triphosphate <=> Dihydroneopterin phosphate. Reaction R04638. No gene is listed for this step.
6. Dihydroneopterin phosphate <=> 7,8-Dihydroneopterin. Reaction R04621. No gene is listed for this step.
Alternative to steps 5-6: 7,8-Dihydroneopterin 3'-triphosphate <=> 7,8-Dihydroneopterin. 7,8-Dihydroneopterin 3'-triphosphate + 3 H2O <=> 7,8-Dihydroneopterin + 3 Orthophosphate (R04620, EC 3.1.3.1). Catalysed by alkaline phosphatase: ALPL (119235902), 119254881, 119254882, 119255210.
7. 7,8-Dihydroneopterin <=> 6-(Hydroxymethyl)-7,8-dihydropterin. Reaction R03504. No gene is listed for this step.
8. 6-(Hydroxymethyl)-7,8-dihydropterin <=> 6-Hydroxymethyl-7,8-dihydropterin diphosphate. Reaction R03503. No gene is listed for this step.
9. From the product of step 7: 6-(Hydroxymethyl)-7,8-dihydropterin <=> Dihydropteroate. Reaction R03066. No gene is listed for this step.
10. From the product of step 8: 6-Hydroxymethyl-7,8-dihydropterin diphosphate <=> Dihydropteroate. Reaction R03067. No gene is listed for this step.
11. Dihydropteroate <=> Dihydrofolate. ATP + Dihydropteroate + L-Glutamate <=> ADP + Orthophosphate + Dihydrofolate (R02237, EC 6.3.2.17). Catalysed by folylpolyglutamate synthase: FPGS (119232956).
12. Dihydrofolate <=> Tetrahydrofolate. Tetrahydrofolate + NAD+ <=> Dihydrofolate + NADH + H+ (R00936, EC 1.5.1.3). Catalysed by dihydrofolate reductase: DHFR (119260947). Alternatively: Tetrahydrofolate + NADP+ <=> Dihydrofolate + NADPH + H+ (R00939, EC 1.5.1.3). Catalysed by dihydrofolate reductase: DHFR.

De novo purine biosynthesis, PRPP + glutamine => IMP (module M00048, partly present):
1. 5-Phospho-alpha-D-ribose 1-diphosphate + L-Glutamine <=> 5-Phosphoribosylamine. 5-Phosphoribosylamine + Diphosphate + L-Glutamate <=> L-Glutamine + 5-Phospho-alpha-D-ribose 1-diphosphate + H2O (R01072, EC 2.4.2.14). Catalysed by amidophosphoribosyltransferase: PPAT (119261320).
2. 5-Phosphoribosylamine <=> 5'-Phosphoribosylglycinamide. ATP + 5-Phosphoribosylamine + Glycine <=> ADP + Orthophosphate + 5'-Phosphoribosylglycinamide (R04144, EC 6.3.4.13). Catalysed by phosphoribosylamine--glycine ligase / phosphoribosylglycinamide formyltransferase / phosphoribosylformylglycinamidine cyclo-ligase: GART (119257226).
3. 5'-Phosphoribosylglycinamide <=> 5'-Phosphoribosyl-N-formylglycinamide. 10-Formyltetrahydrofolate + 5'-Phosphoribosylglycinamide <=> Tetrahydrofolate + 5'-Phosphoribosyl-N-formylglycinamide (R04325, EC 2.1.2.2). Catalysed by phosphoribosylamine--glycine ligase / phosphoribosylglycinamide formyltransferase / phosphoribosylformylglycinamidine cyclo-ligase: GART.
4. 5'-Phosphoribosyl-N-formylglycinamide <=> 2-(Formamido)-N1-(5'-phosphoribosyl)acetamidine. ATP + 5'-Phosphoribosyl-N-formylglycinamide + L-Glutamine + H2O <=> ADP + Orthophosphate + 2-(Formamido)-N1-(5'-phosphoribosyl)acetamidine + L-Glutamate (R04463, EC 6.3.5.3). Catalysed by phosphoribosylformylglycinamidine synthase: PFAS (119231034).
5. 2-(Formamido)-N1-(5'-phosphoribosyl)acetamidine <=> Aminoimidazole ribotide. ATP + 2-(Formamido)-N1-(5'-phosphoribosyl)acetamidine <=> ADP + Orthophosphate + Aminoimidazole ribotide (R04208, EC 6.3.3.1). Catalysed by phosphoribosylamine--glycine ligase / phosphoribosylglycinamide formyltransferase / phosphoribosylformylglycinamidine cyclo-ligase: GART.
6. Aminoimidazole ribotide <=> 5-Carboxyamino-1-(5-phospho-D-ribosyl)imidazole. Reaction R07404. No gene is listed for this step.
7. 5-Carboxyamino-1-(5-phospho-D-ribosyl)imidazole <=> 1-(5-Phospho-D-ribosyl)-5-amino-4-imidazolecarboxylate. Reaction R07405. No gene is listed for this step.
8. 1-(5-Phospho-D-ribosyl)-5-amino-4-imidazolecarboxylate <=> 1-(5'-Phosphoribosyl)-5-amino-4-(N-succinocarboxamide)-imidazole. Reaction R04591. No gene is listed for this step.
9. 1-(5'-Phosphoribosyl)-5-amino-4-(N-succinocarboxamide)-imidazole <=> 1-(5'-Phosphoribosyl)-5-amino-4-imidazolecarboxamide. 1-(5'-Phosphoribosyl)-5-amino-4-(N-succinocarboxamide)-imidazole <=> Fumarate + 1-(5'-Phosphoribosyl)-5-amino-4-imidazolecarboxamide (R04559, EC 4.3.2.2). Catalysed by adenylosuccinate lyase: ADSL.
10. 1-(5'-Phosphoribosyl)-5-amino-4-imidazolecarboxamide <=> 1-(5'-Phosphoribosyl)-5-formamido-4-imidazolecarboxamide. 10-Formyltetrahydrofolate + 1-(5'-Phosphoribosyl)-5-amino-4-imidazolecarboxamide <=> Tetrahydrofolate + 1-(5'-Phosphoribosyl)-5-formamido-4-imidazolecarboxamide (R04560, EC 2.1.2.3). Catalysed by phosphoribosylaminoimidazolecarboxamide formyltransferase / IMP cyclohydrolase: ATIC (119256179).
11. 1-(5'-Phosphoribosyl)-5-formamido-4-imidazolecarboxamide <=> IMP. IMP + H2O <=> 1-(5'-Phosphoribosyl)-5-formamido-4-imidazolecarboxamide (R01127, EC 3.5.4.10). Catalysed by phosphoribosylaminoimidazolecarboxamide formyltransferase / IMP cyclohydrolase: ATIC.

C19-Steroid hormone biosynthesis (androgen backdoor pathway), pregnenolone => androsterone => dihydrotestosterone (module M00977, partly present):
1. Pregnenolone <=> 17alpha-Hydroxypregnenolone. Reaction R03783 (119234280, 119234908, 119253889), as in step 1 of module M00110.
2. 17alpha-Hydroxypregnenolone <=> 17alpha-Hydroxyprogesterone. 17alpha-Hydroxypregnenolone + NAD+ <=> 17alpha-Hydroxyprogesterone + NADH + H+ (R03327, EC 1.1.1.145, 5.3.3.1). Catalysed by 3beta-hydroxy-Delta5-steroid dehydrogenase / steroid Delta-isomerase: 119236234.
3. 17alpha-Hydroxyprogesterone <=> 5alpha-Pregnan-17alpha-ol-3,20-dione. 5alpha-Pregnan-17alpha-ol-3,20-dione + NADP+ <=> 17alpha-Hydroxyprogesterone + NADPH + H+ (R13215, EC 1.3.1.22). Catalysed by 3-oxo-5-alpha-steroid 4-dehydrogenase 1: SRD5A1.
4. 5alpha-Pregnan-17alpha-ol-3,20-dione <=> 5alpha-Pregnane-3alpha,17alpha-diol-20-one. Reaction R13216 or R13217. No gene is listed for this step.
5. 5alpha-Pregnane-3alpha,17alpha-diol-20-one <=> Androsterone. 5alpha-Pregnane-3alpha,17alpha-diol-20-one + [Reduced NADPH---hemoprotein reductase] + Oxygen <=> Androsterone + Acetate + [Oxidized NADPH---hemoprotein reductase] + H2O (R13218, EC 1.14.14.32). Catalysed by steroid 17alpha-monooxygenase / 17alpha-hydroxyprogesterone deacetylase: 119234280, 119234908, 119253889.
6. Androsterone <=> Androstan-3alpha,17beta-diol. Androstan-3alpha,17beta-diol + NAD+ <=> Androsterone + NADH + H+ (R13039, EC 1.1.1.51, 1.1.1.-). Catalysed by aldo-keto reductase family 1 member C3: 119244650, 119245260; hydroxysteroid 17beta dehydrogenase 11: HSD17B11 (119260907). Alternatively: Androsterone + NADPH + H+ <=> Androstan-3alpha,17beta-diol + NADP+ (R13219, EC 1.1.1.51, 1.1.1.64). Catalysed by aldo-keto reductase family 1 member C3: 119244650, 119245260; testosterone 17beta-dehydrogenase (NADP+): HSD17B3.
7. Androstan-3alpha,17beta-diol <=> Dihydrotestosterone. Androstan-3alpha,17beta-diol + NAD+ <=> Dihydrotestosterone + NADH + H+ (R04330, EC 1.1.1.-). Catalysed by 11-cis-retinol dehydrogenase / 3alpha-hydroxysteroid dehydrogenase: RDH5 (119248026); retinol dehydrogenase / 3alpha-hydroxysteroid dehydrogenase: DHRS9 (119255904).

De novo pyrimidine biosynthesis, glutamine (+ PRPP) => UMP (module M00051, partly present):
1. L-Glutamine <=> Carbamoyl phosphate. 2 ATP + L-Glutamine + HCO3- + H2O <=> 2 ADP + Orthophosphate + L-Glutamate + Carbamoyl phosphate (R00575, EC 6.3.5.5). Catalysed by carbamoyl-phosphate synthase / aspartate carbamoyltransferase / dihydroorotase: CAD (119259464).
2. Carbamoyl phosphate <=> N-Carbamoyl-L-aspartate. Carbamoyl phosphate + L-Aspartate <=> Orthophosphate + N-Carbamoyl-L-aspartate (R01397, EC 2.1.3.2). Catalysed by carbamoyl-phosphate synthase / aspartate carbamoyltransferase / dihydroorotase: CAD.
3. N-Carbamoyl-L-aspartate <=> (S)-Dihydroorotate. (S)-Dihydroorotate + H2O <=> N-Carbamoyl-L-aspartate (R01993, EC 3.5.2.3). Catalysed by carbamoyl-phosphate synthase / aspartate carbamoyltransferase / dihydroorotase: CAD.
4. (S)-Dihydroorotate <=> Orotate. (S)-Dihydroorotate + Quinone <=> Orotate + Hydroquinone (R01868, EC 1.3.5.2). Catalysed by dihydroorotate dehydrogenase: DHODH (119249026).
5. Orotate + 5-Phospho-alpha-D-ribose 1-diphosphate <=> Orotidine 5'-phosphate. Orotidine 5'-phosphate + Diphosphate <=> Orotate + 5-Phospho-alpha-D-ribose 1-diphosphate (R01870, EC 2.4.2.10). Catalysed by uridine monophosphate synthetase: UMPS (119257449).
6. Orotidine 5'-phosphate <=> UMP. Orotidine 5'-phosphate <=> UMP + CO2 (R00965, EC 4.1.1.23). Catalysed by uridine monophosphate synthetase: UMPS.

Malonate semialdehyde pathway, propanoyl-CoA => acetyl-CoA (module M00013, partly present):
1. Propanoyl-CoA <=> Propenoyl-CoA. Electron-transferring flavoprotein + Propanoyl-CoA <=> Reduced electron-transferring flavoprotein + Propenoyl-CoA (R04432, EC 1.3.8.1). Catalysed by butyryl-CoA dehydrogenase: ACADS. Alternatively: Propanoyl-CoA + Oxygen <=> Propenoyl-CoA + Hydrogen peroxide (R12356, EC 1.3.3.6). Catalysed by acyl-CoA oxidase: ACOX1, ACOX3.
2. Propenoyl-CoA <=> 3-Hydroxypropionyl-CoA. 3-Hydroxypropionyl-CoA <=> Propenoyl-CoA + H2O (R03045, EC 4.2.1.17). Catalysed by enoyl-CoA hydratase: ECHS1; enoyl-CoA hydratase / 3-hydroxyacyl-CoA dehydrogenase / 3,2-trans-enoyl-CoA isomerase: EHHADH; enoyl-CoA hydratase / long-chain 3-hydroxyacyl-CoA dehydrogenase: HADHA.
3. 3-Hydroxypropionyl-CoA <=> 3-Hydroxypropanoate. 3-Hydroxypropanoate + CoA <=> 3-Hydroxypropionyl-CoA + H2O (R03158, EC 3.1.2.4). Catalysed by 3-hydroxyisobutyryl-CoA hydrolase: HIBCH (119256034).
4. 3-Hydroxypropanoate <=> 3-Oxopropanoate. Reaction R01608. No gene is listed for this step.
5. 3-Oxopropanoate <=> Acetyl-CoA. 3-Oxopropanoate + CoA + NAD+ <=> Acetyl-CoA + CO2 + NADH + H+ (R00705, EC 1.2.1.18, 1.2.1.27). Catalysed by malonate-semialdehyde dehydrogenase (acetylating) / methylmalonate-semialdehyde dehydrogenase: ALDH6A1 (119239374). Alternatively: 3-Oxopropanoate + CoA + NADP+ <=> Acetyl-CoA + CO2 + NADPH + H+ (R00706, EC 1.2.1.18). Catalysed by malonate-semialdehyde dehydrogenase (acetylating) / methylmalonate-semialdehyde dehydrogenase: ALDH6A1.

Purine degradation, xanthine => urea (module M00546, partly present):
1. Xanthine <=> Urate. Reaction R02103 (XDH), as in step 7 of module M00958. Alternatively: Reaction R02107 (XDH), as in step 7 of module M00958.
2. Urate <=> 5-Hydroxyisourate. Urate + Oxygen + H2O <=> 5-Hydroxyisourate + Hydrogen peroxide (R02106, EC 1.7.3.3). Catalysed by urate oxidase: 119235842.
3. 5-Hydroxyisourate <=> 5-Hydroxy-2-oxo-4-ureido-2,5-dihydro-1H-imidazole-5-carboxylate. 5-Hydroxyisourate + H2O <=> 5-Hydroxy-2-oxo-4-ureido-2,5-dihydro-1H-imidazole-5-carboxylate (R06601, EC 3.5.2.17). Catalysed by 5-hydroxyisourate hydrolase: 119248843.
4. 5-Hydroxy-2-oxo-4-ureido-2,5-dihydro-1H-imidazole-5-carboxylate <=> (S)-Allantoin. 5-Hydroxy-2-oxo-4-ureido-2,5-dihydro-1H-imidazole-5-carboxylate <=> (S)-Allantoin + CO2 (R06604, EC 4.1.1.97). Catalysed by 2-oxo-4-hydroxy-4-carboxy-5-ureidoimidazoline decarboxylase: URAD (119259974).
5. (S)-Allantoin <=> Allantoate. Reaction R02425. No gene is listed for this step.
6. Allantoate <=> Urea. Allantoate + H2O <=> (S)-Ureidoglycolate + Urea (R02422, EC 3.5.3.4). Catalysed by allantoicase: ALLC (119259588).

Heme biosynthesis, bacteria, glutamyl-tRNA => coproporphyrin III => heme (module M00926, partly present):
1. L-Glutamyl-tRNA(Glu) <=> (S)-4-Amino-5-oxopentanoate. Reaction R04109. No gene is listed for this step.
2. (S)-4-Amino-5-oxopentanoate <=> 5-Aminolevulinate. Reaction R02272. No gene is listed for this step.
3. 5-Aminolevulinate <=> Porphobilinogen. Reaction R00036 (ALAD), as in step 2 of module M00868.
4. Porphobilinogen <=> Hydroxymethylbilane. Reaction R00084 (HMBS), as in step 3 of module M00868.
5. Hydroxymethylbilane <=> Uroporphyrinogen III. Reaction R03165 (UROS), as in step 4 of module M00868.
6. Uroporphyrinogen III <=> Coproporphyrinogen III. Reaction R03197 (UROD), as in step 5 of module M00868.
7. Coproporphyrinogen III <=> Coproporphyrin III. Coproporphyrinogen III + 3 Oxygen <=> Coproporphyrin III + 3 Hydrogen peroxide (R04178, EC 1.3.3.15). Catalysed by protoporphyrinogen/coproporphyrinogen III oxidase: PPOX.
8. Coproporphyrin III <=> Fe-coproporphyrin III. Fe-coproporphyrin III + 2 H+ <=> Coproporphyrin III + Fe2+ (R11329, EC 4.99.1.9). Catalysed by protoporphyrin/coproporphyrin ferrochelatase: FECH.
9. Fe-coproporphyrin III <=> Heme. Reaction R11522. No gene is listed for this step.

O-glycan biosynthesis, mucin type core (module M00056, partly present):
1. [Protein]-L-serine + UDP-N-acetyl-D-galactosamine <=> Tn antigen. UDP-N-acetyl-D-galactosamine + [Protein]-L-serine <=> UDP + Tn antigen (R05907, EC 2.4.1.41). Catalysed by polypeptide N-acetylgalactosaminyltransferase: GALNT12 (119232034), GALNT10 (119235284), GALNT16 (119239224), 119239774, 119239775, GALNT17 (119241491), GALNT1 (119243100), GALNT2 (119244401), GALNT9 (119245086), GALNT4 (119247444), GALNT6 (119247932), GALNTL5 (119249053), GALNT11 (119249065), GALNT18 (119254939), GALNT13 (119255843), GALNT5 (119255847), GALNT3 (119255887), GALNT15 (119256994), GALNTL6 (119257974), GALNT7 (119257975), GALNT14 (119258668).
2. Tn antigen <=> Thomsen-Friedenreich antigen. UDP-D-galactose + Tn antigen <=> UDP + Thomsen-Friedenreich antigen (R05908, EC 2.4.1.122). Catalysed by glycoprotein-N-acetylgalactosamine 3-beta-galactosyltransferase: C1GALT1 (119242618); C1GALT1-specific chaperone 1: 119232205, C1GALT1C1 (119245925).
3. Thomsen-Friedenreich antigen <=> (Gal)1 (GalNAc)1 (GlcNAc)1 (Ser/Thr)1. UDP-N-acetyl-D-glucosamine + Thomsen-Friedenreich antigen <=> UDP + G00025 (R05912, EC 2.4.1.102). Catalysed by beta-1,3-galactosyl-O-glycosyl-glycoprotein beta-1,6-N-acetylglucosaminyltransferase: GCNT1 (119230799); N-acetylglucosaminyltransferase 3, mucin type: GCNT3 (119238680); beta-1,6-N-acetylglucosaminyltransferase 4: GCNT4 (119260542).
4. From the product of step 1: Tn antigen <=> (GalNAc)1 (GlcNAc)1 (Ser/Thr)1. Reaction R05909. No gene is listed for this step.
5. (GalNAc)1 (GlcNAc)1 (Ser/Thr)1 <=> (GalNAc)1 (GlcNAc)2 (Ser/Thr)1. UDP-N-acetyl-D-glucosamine + G00028 <=> UDP + G00029 (R05915, EC 2.4.1.148). Catalysed by N-acetylglucosaminyltransferase 3, mucin type: GCNT3.
6. From the product of step 1: Tn antigen <=> (GalNAc)1 (GlcNAc)1 (Ser/Thr)1. UDP-N-acetyl-D-glucosamine + Tn antigen <=> UDP + G00031 (R05910, EC 2.4.1.102). Catalysed by beta-1,3-galactosyl-O-glycosyl-glycoprotein beta-1,6-N-acetylglucosaminyltransferase: GCNT1.

NAD biosynthesis, aspartate => quinolinate => NAD (module M00115, partly present):
1. L-Aspartate <=> Iminoaspartate. L-Aspartate + NAD+ <=> Iminoaspartate + NADH + H+ (R07410, EC 1.4.1.21). Catalysed by aspartate dehydrogenase: ASPDH (119248680). Alternatively: L-Aspartate + NADP+ <=> Iminoaspartate + NADPH + H+ (R07407, EC 1.4.1.21). Catalysed by aspartate dehydrogenase: ASPDH.
2. Iminoaspartate <=> Quinolinate. Reaction R04292. No gene is listed for this step.
3. Quinolinate <=> Nicotinate D-ribonucleotide. Reaction R03348 (QPRT, 119243942), as in step 7 of module M00912.
4. Nicotinate D-ribonucleotide <=> Deamino-NAD+. Reaction R03005 (NMNAT1, NMNAT2, NMNAT3), as in step 8 of module M00912.
5. Deamino-NAD+ <=> NAD+. Reaction R00257 (NADSYN1), as in step 9 of module M00912.

Guanine ribonucleotide biosynthesis, IMP => GDP,GTP (module M00050, partly present):
1. IMP <=> Xanthosine 5'-phosphate. IMP + NAD+ + H2O <=> Xanthosine 5'-phosphate + NADH + H+ (R01130, EC 1.1.1.205). Catalysed by IMP dehydrogenase: IMPDH1 (119246428), IMPDH2 (119259884).
2. Xanthosine 5'-phosphate <=> GMP. ATP + Xanthosine 5'-phosphate + Ammonia <=> AMP + Diphosphate + GMP (R01230, EC 6.3.5.2). Catalysed by GMP synthase (glutamine-hydrolysing): GMPS (119257891). Alternatively: ATP + Xanthosine 5'-phosphate + L-Glutamine + H2O <=> AMP + Diphosphate + GMP + L-Glutamate (R01231, EC 6.3.5.2). Catalysed by GMP synthase (glutamine-hydrolysing): GMPS.
3. GMP <=> GDP. Reaction R00332. No gene is listed for this step.
4. GDP <=> GTP. ATP + GDP <=> ADP + GTP (R00330, EC 2.7.4.6). Catalysed by nucleoside-diphosphate kinase: 119231782, 119231783, NME7, NME3, 119248592, 119248593, 119249525, NME6.

Lipoic acid biosynthesis, plants and bacteria, octanoyl-ACP => dihydrolipoyl-E2/H (module M00881, partly present):
1. Octanoyl-[acp] <=> [Lipoyl-carrier protein E2]-N6-octanoyl-L-lysine. Octanoyl-[acp] + Lipoyl-carrier protein E2 <=> [Lipoyl-carrier protein E2]-N6-octanoyl-L-lysine + Acyl-carrier protein (R12427, EC 2.3.1.181). Catalysed by lipoyltransferase 1: LIPT1.
2. [Lipoyl-carrier protein E2]-N6-octanoyl-L-lysine <=> Enzyme N6-(dihydrolipoyl)lysine. [Lipoyl-carrier protein E2]-N6-octanoyl-L-lysine + [Fe-S] cluster scaffold protein carrying a [4Fe-4S]2+ cluster + 2 S-Adenosyl-L-methionine + 2 Reduced [2Fe-2S] ferredoxin + 8 H+ <=> Enzyme N6-(dihydrolipoyl)lysine + [Fe-S] cluster scaffold protein + 2 Hydrogen sulfide + 4 Fe2+ + 2 L-Methionine + 2 5'-Deoxyadenosine + 2 Oxidized [2Fe-2S] ferredoxin (R12423, EC 2.8.1.8). Catalysed by lipoyl synthase: LIAS.
3. From the substrate of step 1: Octanoyl-[acp] <=> [Glycine cleavage system H]-N6-octanoyl-L-lysine. Reaction R12428 (LIPT2), as in step 1 of module M00883.
4. [Glycine cleavage system H]-N6-octanoyl-L-lysine <=> Dihydrolipoylprotein. Reaction R12424 (LIAS), as in step 2 of module M00883.

C21-Steroid hormone biosynthesis, progesterone => corticosterone/aldosterone (module M00108, partly present):
1. Progesterone <=> 11-Deoxycorticosterone. Progesterone + [Reduced NADPH---hemoprotein reductase] + Oxygen <=> 11-Deoxycorticosterone + [Oxidized NADPH---hemoprotein reductase] + H2O (R02213, EC 1.14.14.16). Catalysed by steroid 21-monooxygenase: 119252239.
2. 11-Deoxycorticosterone <=> Corticosterone. 11-Deoxycorticosterone + 2 Reduced ferredoxin + Oxygen + 2 H+ <=> Corticosterone + 2 Oxidized ferredoxin + H2O (R03851, EC 1.14.15.4). Catalysed by steroid 11beta-monooxygenase: 119232024.
3. Corticosterone <=> 18-Hydroxycorticosterone. Reaction R03262. No gene is listed for this step.
4. 18-Hydroxycorticosterone <=> Aldosterone. Reaction R03263. No gene is listed for this step.

Phosphatidylethanolamine (PE) biosynthesis, PA => PS => PE (module M00093, partly present):
1. Phosphatidate <=> CDP-diacylglycerol. CTP + Phosphatidate <=> Diphosphate + CDP-diacylglycerol (R01799, EC 2.7.7.41). Catalysed by phosphatidate cytidylyltransferase: CDS2 (119232785), CDS1 (119260188).
2. CDP-diacylglycerol <=> Phosphatidylserine. Reaction R01800. No gene is listed for this step.
3. Phosphatidylserine <=> Phosphatidylethanolamine. Phosphatidylserine <=> Phosphatidylethanolamine + CO2 (R02055, EC 4.1.1.65). Catalysed by phosphatidylserine decarboxylase: PISD (119244863).

Further reactions:
Obtusifoliol <=> 4alpha-Methyl-5alpha-ergosta-8,14,24(28)-trien-3beta-ol. Obtusifoliol + 3 [Reduced NADPH---hemoprotein reductase] + 3 Oxygen <=> 4alpha-Methyl-5alpha-ergosta-8,14,24(28)-trien-3beta-ol + Formate + 3 [Oxidized NADPH---hemoprotein reductase] + 4 H2O (R05731, EC 1.14.14.154). Catalysed by sterol 14alpha-demethylase: 119241973.
4alpha-Methyl-5alpha-ergosta-8,14,24(28)-trien-3beta-ol <=> 4alpha-Methylfecosterol. 4alpha-Methyl-5alpha-ergosta-8,14,24(28)-trien-3beta-ol + NADPH + H+ <=> 4alpha-Methylfecosterol + NADP+ (R07483, EC 1.3.1.70). Catalysed by Delta14-sterol reductase: TM7SF2.
4alpha-Methylfecosterol <=> 24-Methylenelophenol (R07484, EC 5.3.3.5). Catalysed by cholestenol Delta-isomerase: EBP.
Delta7-Avenasterol <=> 5-Dehydroavenasterol. Delta7-Avenasterol + 2 Ferrocytochrome b5 + Oxygen + 2 H+ <=> 5-Dehydroavenasterol + 2 Ferricytochrome b5 + 2 H2O (R07486, EC 1.14.19.20). Catalysed by Delta7-sterol 5-desaturase: SC5D.
5-Dehydroavenasterol <=> Isofucosterol (R07487, EC 1.3.1.21). Catalysed by 7-dehydrocholesterol reductase: DHCR7.
